One subsystem of Lactobacillus johnsonii strain UBA1155 (Tjmoutinho/Lactobacillus), a genome-scale metabolic model of Lactobacillus johnsonii: 4 reactions and 3 genes.
The model file names no subsystems; reactions are grouped by the subsystem or pathway that their identifiers have in BiGG, VMH, KEGG or MetaCyc, so a group may be only a fragment of its pathway.

1. Palmitoyl-CoA:retinol O-acyltransferase, EC 2.3.1.76
   Palmitoyl-CoA + Retinol <-> CoA + Retinol palmitate  (cytosol)
   Genes: 33959_._345_._peg_._229

2. Acyl-CoA:retinol O-acyltransferase, EC 2.3.1.76
   Retinol + Acyl-CoA <-> CoA + H+ + Retinyl ester  (cytosol)
   Genes: 33959_._345_._peg_._229

3. Retinol:NAD+ oxidoreductase, EC 1.1.1.1, 1.1.1.105
   NAD + Retinol <-> NADH + H+ + Retinal  (cytosol)
   Genes: 33959_._345_._peg_._1295 or 33959_._345_._peg_._664

4. Palmitoyl-CoA:retinol O-acyltransferase, EC 2.3.1.76
   Palmitoyl-CoA + 11-cis-Retinol <-> CoA + 11-cis-Retinyl palmitate  (cytosol)
   Genes: 33959_._345_._peg_._229

Genes: 33959_._345_._peg_._229, 33959_._345_._peg_._1295, 33959_._345_._peg_._664

Subsystem: Retinol metabolism